L_lactis_NZ9000 (DriesClose/Validation-PaRMMoSaHN): norspermidine biosynthesis
Organism: an organism or community that the file does not name
3 reactions and 3 genes.

reaction | equation | compartment | EC | gene rule | PMID
rxn00337_c0: ATP:L-aspartate 4-phosphotransferase | ATP + L-Aspartate ⇌ ADP + 4-Phospho-L-aspartate | cytosol | 2.7.2.4 | KDHFCO_09420 | -
rxn01643_c0: L-Aspartate-4-semialdehyde:NADP+ oxidoreductase (phosphorylating) | Phosphate + NADP + L-Aspartate4-semialdehyde ⇌ H+ + NADPH + 4-Phospho-L-aspartate | cytosol | 1.2.1.11 | KDHFCO_04565 | -
rxn04786_c0: L-2,4-diaminobutyrate:2-oxoglutarate 4-aminotransferase | L-Glutamate + L-Aspartate4-semialdehyde ⇌ 2-Oxoglutarate + L-2,4-Diaminobutyrate | cytosol | 2.6.1.76 | KDHFCO_09125 | -